Nitrogen metabolism in Escherichia coli KTE83
Subsystem of AGORA2 Escherichia coli KTE83, a genome-scale metabolic model of Escherichia coli KTE83, version 2.01. It holds 6 reactions and 5 genes.

1. carbamate hydro-lyase, EC 4.2.1.104
   Cyanate + H2O => Carbamate  (cytosol)
   Genes: A1W1_RS20130 or WP_000616247.1

2. carbamate hydro-lyase, EC 4.2.1.104
   Carbamate + 2 H+ <=> CO2 + Ammonium  (cytosol)
   Genes: WP_000616247.1 or A1W1_RS20130

3. Cyanate C-N-lyase
   Cyanate + H+ + Bicarbonate <=> Carbamate + CO2  (cytosol)
   Genes: WP_000616247.1 or A1W1_RS20130

4. NADH:hydroxylamine oxidoreductase
   H2O + NAD+ + Ammonium <=> 2 H+ + Hydroxylamine + NADH  (cytosol)
   Genes: A1W1_RS16990 or WP_000458817.1

5. nitric oxide dioxygenase, EC 1.14.12.17
   NADH + 2 Nitric oxide + 2 O2 => H+ + NAD+ + 2 Nitrate  (cytosol)
   Genes: 1182689.3.2973_88.peg

6. nitric oxide dioxygenase, EC 1.14.12.17
   NADPH + 2 Nitric oxide + 2 O2 => H+ + NADP+ + 2 Nitrate  (cytosol)
   Genes: 1182689.3.2973_88.peg